SRR9275458.asm1 (Gibbons-Lab/2021_microbiome_course_data): Methionine Metabolism
Organism: an organism or community that the file does not name
27 reactions and 16 genes.
The model file names no subsystems; reactions are grouped by the subsystem or pathway that their identifiers have in BiGG, VMH, KEGG or MetaCyc, so a group may be only a fragment of its pathway.

1. Acireductone dioxygenase (ARD_1), EC 1.13.11.54
   1,2-Dihydroxy-5-(methylthio)pent-1-en-3-one + O2 → 4-Methylthio-2-oxobutanoate + Formate + H+  (cytosol)

2. Methionine transaminase (ARAT), EC 2.6.1.5, 2.6.1.57
   4-Methylthio-2-oxobutanoate + L-Glutamate ⇌ 2-Oxoglutarate + H+ + L-Methionine  (cytosol)
   Genes: k141_23_257

3. Methionine adenosyltransferase (METAT), EC 2.5.1.6
   ATP + H2O + L-Methionine → S-Adenosyl-L-methionine + Phosphate + Diphosphate  (cytosol)
   Genes: k141_15_134

4. Cytosine 5 methyltransferase (CYTOM), EC 2.1.1.37
   S-Adenosyl-L-methionine + Cytosine ⇌ 5-Methylcytosine + S-Adenosyl-L-homocysteine + H+  (cytosol)
   Genes: k141_27_74

5. S-adenosylhomocysteine nucleosidase (AHCYSNS), EC 3.2.2.9
   S-Adenosyl-L-homocysteine + H2O → Adenine + S-Ribosyl-L-homocysteine  (cytosol)
   Genes: k141_10_115 or k141_15_181

6. S-ribosylhomocysteine cleavage enzyme (RHCCE), EC 4.4.1.21
   S-Ribosyl-L-homocysteine → 4,5-dihydroxy-2,3-pentanedione + L-Homocysteine  (cytosol)
   Genes: k141_15_185

7. Cystathionine beta synthase (CYSTS), EC 4.2.1.22
   L-Homocysteine + L-Serine → L-Cystathionine + H2O  (cytosol)
   Genes: k141_15_188

8. Cystathionine g lyase (CYSTGL), EC 4.4.1.1
   L-Cystathionine + H2O → 2-Oxobutanoate + L-Cysteine + Ammonium  (cytosol)
   Genes: k141_15_169 or k141_15_187 or k141_15_274

9. Metb1 (rev) (METB1), EC 2.5.1.48
   O Acetyl L homoserine + L-Cysteine ⇌ Acetate + L-Cystathionine + H+  (cytosol)
   Genes: k141_15_169 or k141_15_187

10. HCYSS2
   Acetate + H+ + L-Homocysteine + Sulfite + Oxidized thioredoxin → O Acetyl L homoserine + Reduced thioredoxin + Thiosulfate  (cytosol)
   Genes: k141_15_68

11. O acetylhomoserine  thiol  lyase (AHSERL), EC 2.5.1.49
   O Acetyl L homoserine + Methanethiol → Acetate + H+ + L-Methionine  (cytosol)
   Genes: k141_15_68 or (k141_15_188 and k141_15_274)

12. Methionine g lyase (METGL), EC 4.4.1.11
   H2O + L-Methionine → 2-Oxobutanoate + Methanethiol + Ammonium  (cytosol)
   Genes: k141_15_169 or k141_15_187 or k141_15_68

13. MS_1
   L-Homocysteine + 5 Methyltetrahydropteroyltri L glutamate C25H36N8O12 ⇌ Tetrahydropteroyltri L glutamate C24H34N8O12 + L-Methionine  (cytosol)
   Genes: k141_13_60

14. O acetylhomoserine  thiol  lyase (AHSERL2), EC 2.5.1.49
   O Acetyl L homoserine + Hydrogen sulfide → Acetate + H+ + L-Homocysteine  (cytosol)
   Genes: k141_15_187 or k141_15_274 or k141_15_68

15. Homocysteine S-methyltransferase (HCYSMT), EC 2.1.1.10
   S-Adenosyl-L-methionine + L-Homocysteine → S-Adenosyl-L-homocysteine + H+ + L-Methionine  (cytosol)
   Genes: k141_25_198

16. Homocysteine Methyltransferase (HCYSMT2), EC 2.1.1.10
   L-Homocysteine + S-Methyl-L-methionine → H+ + 2 L-Methionine  (cytosol)

17. Methionine synthase (METS), EC 2.1.1.13
   5-Methyltetrahydrofolate + L-Homocysteine → H+ + L-Methionine + 5,6,7,8-Tetrahydrofolate  (cytosol)
   Genes: k141_26_57

18. 5 methyltetrahydropteroyltriglutamate homocysteine S methyltransferase (MHPGLUT), EC 2.1.1.14
   L-Homocysteine + 5 Methyltetrahydropteroyltri L glutamate C25H36N8O12 → Tetrahydropteroyltri L glutamate C24H34N8O12 + L-Methionine  (cytosol)
   Genes: k141_26_57

19. O succinylhomoserine lyase  H2S (SHSL2), EC 2.5.1.-, 2.5.1.48
   Hydrogen sulfide + O-Succinyl-L-homoserine ⇌ L-Homocysteine + Succinate + H+  (cytosol)
   Genes: k141_15_169 or k141_15_68

20. O-succinylhomoserine lyase (H2S) (SHSL2r), EC 2.5.1.-, 2.5.1.48
   Hydrogen sulfide + O-Succinyl-L-homoserine ⇌ H+ + L-Homocysteine + Succinate  (cytosol)
   Genes: k141_15_187 or k141_15_68

21. L-methionine-S-oxide reductase (METSOXR1), EC 1.8.4.13, 1.8.4.14
   L-Methionine Sulfoxide + Reduced thioredoxin → H2O + L-Methionine + Oxidized thioredoxin  (cytosol)

22. L-methionine-R-sulfoxide reductase (METSOXR2), EC 1.8.4.14
   L-methionine-R-sulfoxide + Reduced thioredoxin → H2O + L-Methionine + Oxidized thioredoxin  (cytosol)

23. Cystathionine b-lyase (CYSTL), EC 4.4.1.8
   L-Cystathionine + H2O → L-Homocysteine + Ammonium + Pyruvate  (cytosol)
   Genes: k141_15_169 or k141_15_187 or k141_15_20

24. O-succinylhomoserine lyase (L-cysteine) (SHSL1), EC 2.5.1.48
   L-Cysteine + O-Succinyl-L-homoserine → L-Cystathionine + H+ + Succinate  (cytosol)
   Genes: k141_15_169 or k141_15_187 or k141_15_274 or k141_15_68

25. Homoserine O trans acetylase (HSERTA), EC 2.3.1.31
   Acetyl-CoA + L-Homoserine → O Acetyl L homoserine + CoA  (cytosol)
   Genes: k141_15_68 or k141_2_53

26. Homoserine O-succinyltransferase (HSST), EC 2.3.1.46
   L-Homoserine + Succinyl-CoA → CoA + O-Succinyl-L-homoserine  (cytosol)
   Genes: k141_2_53

27. O succinylhomoserine lyase  elimination   reversible (SHSL4r), EC 2.5.1.48, 4.2.99.9
   H2O + O-Succinyl-L-homoserine → 2-Oxobutanoate + H+ + Ammonium + Succinate  (cytosol)
   Genes: k141_15_169 or k141_15_187